Xenobiotics metabolism in Escherichia coli 95 0941
Subsystem of AGORA2 Escherichia coli 95 0941, a genome-scale metabolic model of Escherichia coli 95 0941, version 2.01. It holds 34 reactions and 38 genes.

1. 2-Aryl-2-methylmalonate carboxy-lyase (AMMCL)
   2-Aryl-2-methylmalonate + H+ <=> 2-Arylpropionate + CO2  (cytosol)
   Genes: WP_001283499.1 or EC950941_RS0118285

2. alcophosphamide:NAD+ oxidoreductase (APOR)
   Aldophosphamide + H+ + NADH <=> Alcophosphamide + NAD+  (cytosol)
   Genes: EC950941_RS0112625 or EC950941_RS0108040 or EC950941_RS0113675 or WP_000855625.1 or EC950941_RS0105420 or EC950941_RS0101760

3. 2-carboxybenzaldehyde dehydrogenase (CBZALDDH)
   H2O + NAD+ + o-Formylbenzoic acid <=> 2 H+ + NADH + Phthalate  (cytosol)
   Genes: EC950941_RS0100955 or WP_000799956.1 or WP_001289165.1

4. Cyclohexylamine:oxygen oxidoreductase (deaminating) (CHAOR)
   Cyclohexylamine + H2O + O2 => Cyclohexanone + Hydrogen peroxide + Ammonium  (cytosol)
   Genes: EC950941_RS0119270 or WP_001094504.1

5. (1-Hydroxycyclohexan-1-yl)acetyl-CoA cyclohexanone-lyase (HCHACHL)
   (1-Hydroxycyclohexan-1-yl)acetyl-CoA <=> Acetyl-CoA + Cyclohexanone + H+  (cytosol)
   Genes: WP_001013499.1 or EC950941_RS0108170

6. cis-3-Chloro-2-propene-1-ol:NAD+ oxidoreductase (CLPOR)
   cis-3-Chloro-2-propene-1-ol + NAD+ <=> cis-3-Chloroallyl aldehyde + H+ + NADH  (cytosol)
   Genes: EC950941_RS0101760 or EC950941_RS0105420 or WP_000855625.1 or EC950941_RS0113675 or EC950941_RS0108040 or EC950941_RS0112625

7. Cephalosporin-C acetylhdrolase (CSPRNAH)
   Cephalosporin C + H2O <=> Acetate + Deacetylcephalosporin C + H+  (cytosol)
   Genes: WP_001296987.1

8. Malonyl-CoA:3,4-dichloroaniline N-malonyltransferase (DCAMT)
   3,4-Dichloroaniline + Malonyl-CoA <=> N-(3,4-Dichlorophenyl)-malonamate + CoA  (cytosol)
   Genes: EC950941_RS0113600 or WP_000187899.1

9. Dichloromethane chloride-lyase (chloride-hydrolysing) (DCMTHCL)
   Dichloromethane + H2O <=> 2 Hydrochloric Acid + formaldehyde  (cytosol)
   Genes: EC950941_RS0103000 or EC950941_RS0121835 or WP_000281680.1

10. formaldehyde:NAD+ oxidoreductase (mycothiol-formylating) (FALDOR)
   formaldehyde + Mycothiol + NAD+ <=> H+ + NADH + S-Formylmycothiol  (cytosol)
   Genes: WP_001289165.1 or EC950941_RS0100955 or WP_000799956.1

11. 5,6-dihydro-5-fluorouracil amidohydrolase (DHFUAH)
   5,6-Dihydro-5-fluorouracil + H2O <=> alpha-Fluoro-beta-ureidopropionic acid + H+  (cytosol)
   Genes: EC950941_RS0102435 or EC950941_RS0104845

12. 5-deoxy-5-fluorocytidine aminohydrolase (DOFCAH)
   5-Deoxy-5-fluorocytidine + H2O + H+ <=> 5-Deoxy-5-fluorouridine + Ammonium  (cytosol)
   Genes: EC950941_RS0109015

13. ATP:5-fluorodeoxyuridine 5-phosphotransferase (FDOUPT)
   5-Fluorodeoxyuridine + ATP <=> 5-Fluorodeoxyuridine monophosphate + ADP  (cytosol)
   Genes: WP_001173673.1

14. ATP:5-fluorouridine 5-phosphotransferase (FUDNPT)
   5-Fluorouridine + ATP <=> 5-Fluorouridine monophosphate + ADP  (cytosol)
   Genes: EC950941_RS0120340 or WP_000808376.1

15. 5-fluorouridine monophosphate:diphosphate phospho-alpha-D-ribosyl-transferase (FUMNPRT)
   5-Fluorouracil + H+ + 5-Phospho-alpha-D-ribose 1-diphosphate <=> 5-Fluorouridine monophosphate + Diphosphate  (cytosol)
   Genes: WP_000334220.1 or EC950941_RS0118045

16. ATP:guanidinoethyyl-methyl-phosphate phosphotransferase (GEMPPT)
   ATP + Guanidinoethyl methyl phosphate <=> ADP + H+ + N-Phosphoguanidinoethyl methyl phosphate  (cytosol)
   Genes: WP_000529576.1 or EC950941_RS0118900

17. 4-Hydroxybenzoylformate carboxy-lyase (HBZLFCL)
   4-Hydroxybenzoylformate + H+ <=> 4-Hydroxybenzaldehyde (iJN746) + CO2  (cytosol)
   Genes: EC950941_RS0115460

18. Trichloroethanol:NAD+ Oxidoreductase (HMR_7038), EC 1.1.1.1
   Chloral Hydrate + H+ + NADH => Trichloroethanol + H2O + NAD+  (cytosol)
   Genes: EC950941_RS0108040 or EC950941_RS0112625 or WP_000855625.1 or EC950941_RS0113675 or EC950941_RS0105420 or EC950941_RS0101760

19. 4-Hydroxymethylsalicylaldehyde: NAD+ Oxidoreductase (HMSALDOR)
   2-Hydroxy-4-hydroxymethyl-benzaldehyde + H2O + NAD+ <=> 4-Hydroxymethylsalicylate + 2 H+ + NADH  (cytosol)
   Genes: EC950941_RS0100955 or WP_000799956.1 or WP_001289165.1

20. 1-Hydroxy-2-naphthaldehyde: NAD+ Oxidoreductase (HNALDOR)
   1-Hydroxy-2-naphthaldehyde + H2O + NAD+ <=> 1-Hydroxy-2-naphthoate + 2 H+ + NADH  (cytosol)
   Genes: WP_001289165.1 or EC950941_RS0100955 or WP_000799956.1

21. 2-hydroxy-6-oxocyclohexane-1-carbonyl-CoA hydrolase (decyclizing) (HOCHCCOAH)
   6-Oxo-2-hydroxycyclohexane-1-carboxyl-CoA + H2O <=> 3-Hydroxypimelyl-CoA + H+  (cytosol)
   Genes: EC950941_RS0117305 or EC950941_RS0108185

22. 4-hydroxy-5-phenyltetrahydro-1,3-oxazin-2-one:NAD+ oxidoreductase (HPTHOOR)
   4-Hydroxy-5-phenyltetrahydro-1,3-oxazin-2-one + NAD+ <=> 5-Phenyl-1,3-oxazinane-2,4-dione + H+ + NADH  (cytosol)
   Genes: EC950941_RS0101760 or EC950941_RS0105420 or WP_000855625.1 or EC950941_RS0113675 or EC950941_RS0108040 or EC950941_RS0112625

23. 3-Isopropylbut-3-enoyl-CoA thioesterase (IPBET)
   3-Isopropylbut-3-enoyl-CoA + H2O <=> 3-Isopropylbut-3-enoic acid + CoA + 2 H+  (cytosol)
   Genes: EC950941_RS0108185 or EC950941_RS0117305

24. 2-Ketocyclohexane-1-carboxyl-CoA Hydrolase (KCHCCOAH)
   2-Oxocyclohexane-1-carbonyl-CoA + H2O <=> 2 H+ + Pimeloyl-CoA  (cytosol)
   Genes: EC950941_RS0117305 or EC950941_RS0108185

25. ATP:5-methyldeoxycytidine-5-phosphate phosphotransferase (MDOCPPT)
   ATP + Deoxy-5-methylcytidylate <=> 5-Methyldeoxycytidine diphosphate + ADP  (cytosol)
   Genes: WP_000224573.1

26. 3-Methylsalicylaldehyde: NAD+ Oxidoreductase (MSALDOR)
   H2O + 2-Hydroxy-3-methylbenzaldehyde + NAD+ <=> 3-Methylsalicylate + 2 H+ + NADH  (cytosol)
   Genes: EC950941_RS0100955 or WP_000799956.1 or WP_001289165.1

27. 1-Naphthaldehyde: NAD+ Oxidoreductase (NPTHALDOR)
   1-Naphthaldehyde + H2O + NAD+ <=> alpha-Naphthoic acid + 2 H+ + NADH  (cytosol)
   Genes: WP_001289165.1 or EC950941_RS0100955 or WP_000799956.1

28. 2-Naphthaldehyde: NAD+ Oxidoreductase (NPTHLTOR)
   2-Naphthaldehyde + H2O + NAD+ <=> beta-Naphthoic acid + 2 H+ + NADH  (cytosol)
   Genes: EC950941_RS0100955 or WP_000799956.1 or WP_001289165.1

29. Penicillin hydrolase (PCNH)
   H2O + Penicillin <=> H+ + Penicilloic acid  (cytosol)
   Genes: EC950941_RS0102435 or EC950941_RS0104845

30. Penicillin G Hydrolase (PNCLNH)
   H2O + Penicillin G => Benzylpenicilloic acid + H+  (cytosol)
   Genes: EC950941_RS0104845 or EC950941_RS0102435

31. 2-phenyl-1,3-propanediol monocarbamate:NAD+ oxidoreductase (PPDMCOR)
   2-Phenyl-1,3-propanediol monocarbamate + NAD+ <=> 3-Carbamoyl-2-phenylpropionaldehyde + H+ + NADH  (cytosol)
   Genes: EC950941_RS0105420 or EC950941_RS0101760 or EC950941_RS0108040 or EC950941_RS0112625 or WP_000855625.1 or EC950941_RS0113675

32. trans-3-Chloro-2-propene-1-ol:NAD+ oxidoreductase (TCLPOR)
   NAD+ + trans-3-Chloro-2-propene-1-ol <=> H+ + NADH + trans-3-Chloroallyl aldehyde  (cytosol)
   Genes: EC950941_RS0105420 or EC950941_RS0101760 or EC950941_RS0108040 or EC950941_RS0112625 or WP_000855625.1 or EC950941_RS0113675

33. 6-thioinosine 5-monophosphate:NAD+ oxidoreductase (TIMNPOR)
   6-Thioinosine 5-monophosphate + H2O + NAD+ <=> 6-Thioxanthine 5-monophosphate + H+ + NADH  (cytosol)
   Genes: WP_001299507.1

34. ATP:viomycin O-phosphotransferase (VMCNPT)
   ATP + Viomycin <=> ADP + H+ + O-Phosphoviomycin  (cytosol)
   Genes: EC950941_RS0104300 or WP_000002907.1